Glutamate metabolism in Staphylococcus epidermidis VCU120
Subsystem of AGORA2 Staphylococcus epidermidis VCU120, a genome-scale metabolic model of Staphylococcus epidermidis VCU120, version 2.01. It holds 10 reactions and 13 genes.

- 1-Pyrroline-5-carboxylate + 2 H2O + NAD+ => L-glutamate + H+ + NADH in the cytosol. 1-pyrroline-5-carboxylate dehydrogenase (EC 1.5.1.12), encoded by SEVCU120_RS10985.
- ATP + L-glutamate + H+ <=> ADP + L-Glutamyl 1-phosphate in the cytosol. ATP:L-glutamate 1-phosphotransferase, encoded by SEVCU120_RS02390 or WP_001829665.1.
- ATP + L-glutamate + Ammonium => ADP + L-glutamine + H+ + phosphate in the cytosol. Glutamine Synthetase (EC 6.3.1.2), encoded by 904337.3.504_18.peg.
- 2 L-glutamate + NADP+ <=> 2-Oxoglutarate + L-glutamine + H+ + NADPH in the cytosol. L-Glutamate:NADP+ oxidoreductase (transaminating) (EC 1.4.1.13), encoded by SEVCU120_RS00475 and SEVCU120_RS00480.
- 2-Oxoglutarate + D-alanine <=> D-Glutamate + Pyruvate in the cytosol. D-alanine transaminase (EC 2.6.1.21), encoded by SEVCU120_RS01295 or dat [WP_001830829.1].
- D-Glutamate <=> 5-Oxo-D-proline + H2O in the cytosol. D-Glutamate hydro-lyase (cyclizing), encoded by SEVCU120_RS04840.
- D-Glutamate <=> L-glutamate in the cytosol. glutamate racemase (EC 5.1.1.3), encoded by 904337.3.645.peg.
- L-glutamate + H+ => 4-Aminobutanoate + CO2 in the cytosol. Glutamate Decarboxylase (EC 4.1.1.15), encoded by SEVCU120_RS07760.
- 2-Oxoglutarate + L-glutamine + H+ + NADH => 2 L-glutamate + NAD+ in the cytosol. glutamate synthase (NADH2) (EC 1.4.1.13), encoded by 904337.3.2302_2.peg or 904337.3.2303_1.peg.
- L-Glutamate 5-semialdehyde + H2O + NAD+ => L-glutamate + 2 H+ + NADH in the cytosol. 1-pyrroline-5-carboxylate dehydrogenase (EC 1.5.1.12), encoded by SEVCU120_RS10985.

Genes: SEVCU120_RS01295, dat, SEVCU120_RS02390, WP_001829665.1, 904337.3.504_18.peg, SEVCU120_RS07760, SEVCU120_RS04840, SEVCU120_RS00475, SEVCU120_RS00480, 904337.3.645.peg, 904337.3.2302_2.peg, 904337.3.2303_1.peg, SEVCU120_RS10985